44742.4 (emmamglass/ProbioticsAndWomensHealth): Starch and sucrose metabolism
Organism: Desulfovibrio fairfieldensis
7 reactions and 9 genes.
The model file names no subsystems; reactions are grouped by the subsystem or pathway that their identifiers have in BiGG, VMH, KEGG or MetaCyc, so a group may be only a fragment of its pathway.
The model names genes by KEGG entries, such as dfi:AXF13_13770. These are probably homologs, not this organism's own genes.

1. UDP glucuronic epimerase (rxn38824_c), EC 5.1.3.6
   UDPglucuronate <-> UDPgalacturonate  (cytosol)
   Genes: dfi:AXF13_13770 or deo:CAY53_10930

2. Ctp:Alpha-D-Glucose-1-Phosphate Cytidylyltransferase (rxn00702_c), EC 2.7.7.33
   CTP + Glucose-1-phosphate <-> CDP-glucose + PPi  (cytosol)
   Genes: dfi:AXF13_02910

3. D-Glucoside glucohydrolase (rxn06403_c), EC 3.2.1.21
   D-Glucoside + H2O <-> D-Glucose + ROH  (cytosol)
   Genes: now:GBF35_11770 or lxy:O159_27230

4. Cellobiose Glucohydrolase (rxn33580_c), EC 3.2.1.21
   CELB + H2O <-> 2 beta-D-Glucose  (cytosol)
   Genes: now:GBF35_11770 or lxy:O159_27230

5. beta-D-Glucose 1-phosphate 1,6-phosphomutase (rxn01967_c), EC 5.4.2.6
   beta-D-Glucose 1-phosphate <-> beta-D-Glucose 6-phosphate  (cytosol)
   Genes: dpg:DESPIGER_1494

6. 1,4-alpha-D-Glucan:orthophosphate alpha-D-glucosyltransferase (rxn31426_c), EC 2.4.1.1
   Amylose + Glucose-1-phosphate <-> Phosphate + Starch  (cytosol)
   Genes: let:O77CONTIG1_04657 or dds:Ddes_0468

7. Udp-Glucuronate Decarboxylase (rxn32978_c), EC 4.1.1.35
   H+ + UDPglucuronate -> UDP-xylose + CO2  (cytosol)
   Genes: dfi:AXF13_10585